Path2Models BMID000000141505: Phenylpropanoid biosynthesis
Organism: Citrobacter koseri (strain ATCC BAA-895 / CDC 4225-83 / SGSC4696)
4 reactions and 2 genes.
The model assigns no subsystems; reactions are grouped by the KEGG pathway of their KEGG reaction, so a group may be only a fragment of its pathway. Arrows are two-way because the pipeline did not curate directions.

- 4-hydroxycinnamyl alcohol ⇌ p-hydroxyphenyl lignin in the intracellular. Donor:hydrogen-peroxide oxidoreductase (EC 1.11.1.21, 1.11.1.7), encoded by katG.
- coniferol ⇌ guaiacyl lignin in the intracellular. Donor:hydrogen-peroxide oxidoreductase (EC 1.11.1.21, 1.11.1.7), encoded by katG.
- sinapyl alcohol ⇌ syringal lignin in the intracellular. Donor:hydrogen-peroxide oxidoreductase (EC 1.11.1.21, 1.11.1.7), encoded by katG.
- H2O + cis-beta-D-glucosyl-2-hydroxycinnamate ⇌ cis-2-coumarate + D-glucopyranose in the intracellular. beta-D-Glucosyl-2-coumarinate glucohydrolase (EC 3.2.1.21), encoded by bglX.

Genes: katG, bglX